Inositol phosphate metabolism in Streptococcus pneumoniae serotype A19 (strain TCH8431)
Subsystem of Path2Models BMID000000140896, a genome-scale metabolic model of Streptococcus pneumoniae serotype A19 (strain TCH8431). It holds 5 reactions and 4 genes.
The model assigns no subsystems; reactions are grouped by the KEGG pathway of their KEGG reaction, so a group may be only a fragment of its pathway. Arrows are two-way because the pipeline did not curate directions.

reaction | equation | compartment | EC | gene rule | PMID
D-glyceraldehyde-3-phosphate aldose-ketose-isomerase | glycerone phosphate <=> D-glyceraldehyde 3-phosphate | intracellular | 5.3.1.1 | HMPREF0837_11810 or MetaCyc_GH2H_1849_MONOMER | -
1D-myo-Inositol 4-phosphate phosphohydrolase | H2O + 1D-myo-inositol 4-phosphate(2-) <=> myo-inositol + phosphate | intracellular | 3.1.3.25 | HMPREF0837_11144 or MetaCyc_GH2H_1176_MONOMER | -
1D-myo-Inositol 3-phosphate phosphohydrolase | H2O + 1D-myo-inositol 3-phosphate(2-) <=> myo-inositol + phosphate | intracellular | 3.1.3.25 | HMPREF0837_11144 or MetaCyc_GH2H_1176_MONOMER | -
1D-myo-Inositol 1-phosphate phosphohydrolase | H2O + 1D-myo-inositol 1-phosphate(2-) <=> myo-inositol + phosphate | intracellular | 3.1.3.25 | HMPREF0837_11144 | -
1D-myo-inositol-3-phosphate lyase (isomerizing) | beta-D-glucose 6-phosphate(2-) <=> 1D-myo-inositol 3-phosphate(2-) | intracellular | 5.5.1.4 | - | -